One subsystem of Path2Models BMID000000140461, a genome-scale metabolic model of Kangiella koreensis (strain DSM 16069 / KCTC 12182 / SW-125): 19 reactions and 21 genes.
The model assigns no subsystems; reactions are grouped by the KEGG pathway of their KEGG reaction, so a group may be only a fragment of its pathway. Arrows are two-way because the pipeline did not curate directions.

reaction | equation | compartment | EC | gene rule | PMID
(S)-3-Hydroxybutanoyl-CoA hydro-lyase | H2O + crotonoyl-CoA(4-) <=> (S)-3-hydroxybutanoyl-CoA(4-) | intracellular | 4.2.1.-, 4.2.1.116, 4.2.1.17, 4.2.1.55 | Kkor_0013 or Kkor_1978 or MetaCyc_GHCO_1078_MONOMER or MetaCyc_GHCO_1969_MONOMER | -
(S)-3-Hydroxybutanoyl-CoA:NAD+ oxidoreductase | H(+) + NADH(2-) + acetoacetyl-CoA(4-) <=> (S)-3-hydroxybutanoyl-CoA(4-) + NAD(+) | intracellular | 1.1.1.157, 1.1.1.211, 1.1.1.35 | Kkor_0013 or Kkor_1978 | -
4-Trimethylammoniobutanal:NAD+ 1-oxidoreductase | H2O + NAD(+) + 4-trimethylammoniobutanal <=> 2 H(+) + NADH(2-) + 4-(trimethylammonio)butanoate | intracellular | 1.2.1.3, 1.2.1.47 | Kkor_1134 | -
N6-(L-1,3-Dicarboxypropyl)-L-lysine:NAD+ oxidoreductase | H2O + L-saccharopine + NAD(+) <=> H(+) + NADH(2-) + allysine zwitterion + L-glutamate | intracellular | 1.5.1.9 | Kkor_1620 or MetaCyc_GHCO_542_MONOMER or MetaCyc_GHCO_1164_MONOMER | -
N6-(L-1,3-Dicarboxypropyl)-L-lysine:NADP+ oxidoreductase | H2O + L-saccharopine + NADP(+) <=> H(+) + allysine zwitterion + NADPH + L-glutamate | intracellular | 1.5.1.10, 1.5.1.9 | Kkor_1620 or MetaCyc_GHCO_1658_MONOMER | -
Butanoyl-CoA:(acceptor) 2,3-oxidoreductase | H(+) + NADH(2-) + crotonoyl-CoA(4-) <=> butanoyl-CoA + NAD(+) | intracellular | 1.3.1.44, 1.3.8.1, 1.3.99.2 | Kkor_0799 or Kkor_1159 | -
L-erythro-3,5-diaminohexanoate:NAD+ oxidoreductase (deaminating) | H(+) + NADH(2-) + NH4(+) + (5S)-5-amino-3-oxohexanoic acid zwitterion <=> (3S,5S)-3,5-diammoniohexanoate + H2O + NAD(+) | intracellular | 1.4.1.11, 1.4.1.- | - | -
(3S)-3,6-Diaminohexanoate 5,6-aminomutase | (3S)-3,6-diammoniohexanoate <=> (3S,5S)-3,5-diammoniohexanoate | intracellular | 5.4.3.3 | - | -
Acetyl-CoA:acetyl-CoA C-acetyltransferase | CoA + acetoacetyl-CoA(4-) <=> 2 acetyl-CoA(4-) | intracellular | 2.3.1.16, 2.3.1.9 | Kkor_1060 | -
Acetyl-CoA:N6-hydroxy-L-lysine 6-acetyltransferase | CoA + N(6)-acetyl-N(6)-hydroxy-L-lysine zwitterion <=> acetyl-CoA(4-) + N(6)-hydroxy-L-lysine zwitterion | intracellular | 2.3.1.102 | - | -
L-lysine,NADPH:oxygen oxidoreductase (6-hydroxylating) | H2O + N(6)-hydroxy-L-lysine zwitterion + NADP(+) <=> dioxygen + NADPH + L-lysinium(1+) | intracellular | 1.14.13.59 | Kkor_2040 or MetaCyc_GHCO_2088_MONOMER | -
L-Lysine 2,3-aminomutase | L-lysinium(1+) <=> (3S)-3,6-diammoniohexanoate | intracellular | 5.4.3.2 | MetaCyc_GHCO_2049_MONOMER | -
D-Lysine:2-oxocarboxylate aminotransferase | a 2-oxocarboxylate + D-lysinium(1+) <=> a D-amino acid + 6-amino-2-oxohexanoic acid zwitterion | intracellular | 2.6.1.21 | Kkor_0334 | -
2-Oxoadipate:lipoamde 2-oxidoreductase(decarboxylating and acceptor-succinylating) | 2 H(+) + 2-oxoadipate(2-) + Enzyme N6-(lipoyl)lysine <=> CO(2) + [Dihydrolipoyllysine-residue succinyltransferase] S-glutaryldihydrolipoyllysine | intracellular | 1.2.4.2 | Kkor_1541 | -
Glutaryl-CoA:dihydrolipoamide S-succinyltransferase | dihydrolipoylprotein + glutaryl-CoA(5-) <=> CoA + [Dihydrolipoyllysine-residue succinyltransferase] S-glutaryldihydrolipoyllysine | intracellular | 2.3.1.61 | Kkor_1540 | -
Glutaryl-CoA:(acceptor) 2,3-oxidoreductase (decarboxylating) | CO(2) + crotonoyl-CoA(4-) + a reduced electron-transfer flavoprotein <=> Electron-transferring flavoprotein + glutaryl-CoA(5-) | intracellular | 1.3.8.6, 1.3.99.7 | Kkor_1207 | -
N2-citryl-N6-acetyl-N6-hydroxy-L-lysine:N6-acetyl-N6-hydroxy-L-lysine ligase (AMP-forming) | H(+) + diphosphate(3-) + AMP + aerobactin <=> N(6)-acetyl-N(6)-hydroxy-L-lysine zwitterion + ATP + N(2)-citryl-N(6)-acetyl-N(6)-hydroxylysine | intracellular | 6.3.2.39 | Kkor_2041 | -
citrate:N6-acetyl-N6-hydroxy-L-lysine ligase (AMP-forming) | H(+) + diphosphate(3-) + AMP + N(2)-citryl-N(6)-acetyl-N(6)-hydroxylysine <=> citrate + N(6)-acetyl-N(6)-hydroxy-L-lysine zwitterion + ATP | intracellular | 6.3.2.38 | Kkor_2043 | -
L-3-Aminobutyryl-CoA ammonia-lyase | NH4(+) + crotonoyl-CoA(4-) <=> L-3-aminobutanoyl-CoA(3-) | intracellular | 4.3.1.14 | - | -

Genes: Kkor_0013, Kkor_1978, MetaCyc_GHCO_1078_MONOMER, MetaCyc_GHCO_1969_MONOMER, Kkor_1060, Kkor_1620, MetaCyc_GHCO_1658_MONOMER, Kkor_0334, Kkor_1541, Kkor_1207, Kkor_2043, Kkor_2040, MetaCyc_GHCO_2088_MONOMER, Kkor_1134, Kkor_1540, Kkor_2041, MetaCyc_GHCO_542_MONOMER, MetaCyc_GHCO_1164_MONOMER, Kkor_0799, Kkor_1159, MetaCyc_GHCO_2049_MONOMER

Subsystem: Lysine degradation